bin1 (pavan-kumar-s/community_modelling): mixed acid fermentation
Organism: an organism or community that the file does not name
55 reactions and 34 genes.

1. ATP:pyruvate 2-O-phosphotransferase, EC 2.7.1.40
   H+ + ADP + Phosphoenolpyruvate → Pyruvate + ATP  (cytosol)
   Genes: NODE_1_1493765_1495159 or NODE_1_429451_428036

2. Acetyl-CoA:formate C-acetyltransferase, EC 2.3.1.54
   Pyruvate + CoA → Formate + Acetyl-CoA  (cytosol)
   Genes: NODE_1_516986_519277 or NODE_12_188225_185970

3. acetaldehyde:NAD+ oxidoreductase (CoA-acetylating), EC 1.2.1.10
   NAD + CoA + Acetaldehyde ⇌ H+ + NADH + Acetyl-CoA  (cytosol)
   Genes: NODE_1_1559318_1561927

4. acetyl-CoA:phosphate acetyltransferase, EC 2.3.1.8
   Phosphate + Acetyl-CoA ⇌ CoA + Acetylphosphate  (cytosol)
   Genes: NODE_1_65033_62910

5. ATP:acetate phosphotransferase, EC 2.7.2.1
   ATP + Acetate ⇌ ADP + Acetylphosphate  (cytosol)
   Genes: NODE_1_515744_516949 or NODE_1_66355_65156

6. acetyl-CoA:oxaloacetate C-acetyltransferase (thioester-hydrolysing), EC 2.3.3.16, 2.3.3.1, 4.1.3.7
   H2O + Acetyl-CoA + Oxaloacetate → H+ + CoA + Citrate  (cytosol)
   Genes: NODE_3_497188_495908

7. citrate hydroxymutase, EC 4.2.1.3, 4.2.1.4
   Citrate ⇌ Isocitrate  (cytosol)
   Genes: (NODE_1_668394_671063 or NODE_5_295166_297760) and NODE_5_169580_171742

8. Isocitrate:NADP+ oxidoreductase (decarboxylating), EC 1.1.1.42
   NADP + Isocitrate → CO2 + 2-Oxoglutarate + NADPH  (cytosol)
   Genes: NODE_22_56327_55089

9. Isocitrate:NADP+ oxidoreductase (decarboxylating), EC 1.1.1.42
   NADP + Isocitrate ⇌ H+ + NADPH + Oxalosuccinate  (cytosol)
   Genes: NODE_22_56327_55089

10. oxalosuccinate carboxy-lyase (2-oxoglutarate-forming), EC 1.1.1.42
   H+ + Oxalosuccinate → CO2 + 2-Oxoglutarate  (cytosol)
   Genes: NODE_22_56327_55089

11. Isocitrate:NADP+ oxidoreductase, EC 1.1.1.42
   NADP + D-threo-Isocitric acid ⇌ H+ + NADPH + Oxalosuccinate  (cytosol)
   Genes: NODE_22_56327_55089

12. Isocitrate:NADP+ oxidoreductase, EC 1.1.1.42
   NADP + D-erythro-Isocitric acid ⇌ H+ + NADPH + Oxalosuccinate  (cytosol)
   Genes: NODE_22_56327_55089

13. isocitrate hydro-lyase (cis-aconitate-forming), EC 4.2.1.3, 4.2.1.4
   Isocitrate ⇌ H2O + cis-Aconitate  (cytosol)
   Genes: (NODE_1_668394_671063 or NODE_5_295166_297760) and NODE_5_169580_171742

14. citrate hydro-lyase (cis-aconitate-forming), EC 4.2.1.3, 4.2.1.4
   Citrate ⇌ H2O + cis-Aconitate  (cytosol)
   Genes: (NODE_1_668394_671063 or NODE_5_295166_297760) and NODE_5_169580_171742

15. isocitrate hydro-lyase (cis-aconitate-forming), EC 4.2.1.3, 4.2.1.4
   D-threo-Isocitric acid ⇌ H2O + cis-Aconitate  (cytosol)
   Genes: (NODE_1_668394_671063 or NODE_5_295166_297760) and NODE_5_169580_171742

16. isocitrate hydro-lyase (cis-aconitate-forming), EC 4.2.1.3, 4.2.1.4
   D-erythro-Isocitric acid ⇌ H2O + cis-Aconitate  (cytosol)
   Genes: (NODE_1_668394_671063 or NODE_5_295166_297760) and NODE_5_169580_171742

17. citrate hydroxymutase, EC 4.2.1.3, 4.2.1.4
   Citrate ⇌ D-threo-Isocitric acid  (cytosol)
   Genes: (NODE_1_668394_671063 or NODE_5_295166_297760) and NODE_5_169580_171742

18. Isocitrate:NADP+ oxidoreductase (decarboxylating), EC 1.1.1.42
   NADP + D-threo-Isocitric acid → CO2 + 2-Oxoglutarate + NADPH  (cytosol)
   Genes: NODE_22_56327_55089

19. citrate hydroxymutase, EC 4.2.1.3, 4.2.1.4
   Citrate ⇌ D-erythro-Isocitric acid  (cytosol)
   Genes: (NODE_1_668394_671063 or NODE_5_295166_297760) and NODE_5_169580_171742

20. Isocitrate:NADP+ oxidoreductase (decarboxylating), EC 1.1.1.42
   NADP + D-erythro-Isocitric acid → CO2 + 2-Oxoglutarate + NADPH  (cytosol)
   Genes: NODE_22_56327_55089

21. (R)-Lactate:NAD+ oxidoreductase, EC 1.1.1.28
   NAD + D-Lactate ⇌ H+ + Pyruvate + NADH  (cytosol)
   Genes: NODE_1_807397_806411

22. (S)-malate:NAD+ oxidoreductase, EC 1.1.1.37
   NAD + L-Malate ⇌ H+ + NADH + Oxaloacetate  (cytosol)
   Genes: NODE_2_751200_750325

23. phosphate:oxaloacetate carboxy-lyase (adding phosphate;phosphoenolpyruvate-forming), EC 4.1.1.31
   H2O + CO2 + Phosphoenolpyruvate → Phosphate + H+ + Oxaloacetate  (cytosol)
   Genes: NODE_35_12789_15437

24. GTP:pyruvate 2-O-phosphotransferase, EC 2.7.1.40
   H+ + Phosphoenolpyruvate + GDP → Pyruvate + GTP  (cytosol)
   Genes: NODE_1_1493765_1495159 or NODE_1_429451_428036

25. CTP:pyruvate 2-O-phosphotransferase, EC 2.7.1.40
   H+ + Phosphoenolpyruvate + CDP → Pyruvate + CTP  (cytosol)
   Genes: NODE_1_1493765_1495159 or NODE_1_429451_428036

26. UTP:pyruvate 2-O-phosphotransferase, EC 2.7.1.40
   H+ + UDP + Phosphoenolpyruvate → Pyruvate + UTP  (cytosol)
   Genes: NODE_1_1493765_1495159 or NODE_1_429451_428036

27. ITP:pyruvate 2-O-phosphotransferase, EC 2.7.1.40
   H+ + Phosphoenolpyruvate + IDP → Pyruvate + ITP  (cytosol)
   Genes: NODE_1_1493765_1495159 or NODE_1_429451_428036

28. Ethanol:NAD+ oxidoreductase, EC 1.1.1.1
   NAD + Ethanol ⇌ H+ + NADH + Acetaldehyde  (cytosol)
   Genes: NODE_1_970365_969364 or NODE_1_857598_858713

29. Glycerol:NAD+ oxidoreductase, EC 1.1.1.21, 1.1.1.139
   NAD + Glycerol ⇌ H+ + NADH + D-Glyceraldehyde  (cytosol)
   Genes: NODE_1_1124877_1125860 or NODE_1_970365_969364 or NODE_1_588820_589674 or NODE_1_857598_858713 or NODE_1_1128246_1127326 or NODE_12_80119_81090 or NODE_2_496515_497324

30. (S)-malate hydro-lyase (fumarate-forming), EC 4.2.1.2
   L-Malate ⇌ H2O + Fumarate  (cytosol)
   Genes: NODE_1_1316940_1315297 or NODE_1_1283413_1285056 or NODE_1_1315149_1313761 or NODE_7_130583_129150

31. fumarate reductase, EC 1.3.5.1
   Fumarate + Menaquinol 8 → Succinate + Menaquinone 8  (cytosol)
   Genes: (NODE_3_500355_501068 or NODE_3_498573_500336 or NODE_7_152855_151212) and NODE_7_150429_150037

32. succinate dehydrogenase (menaquinol 7:0 proton), EC 1.3.5.1
   Fumarate [cytosol] + mql7 [extracellular space] ⇌ Succinate [cytosol] + Menaquinone 7 [extracellular space]
   Genes: (NODE_3_500355_501068 or NODE_3_498573_500336 or NODE_7_152855_151212) and NODE_7_150429_150037

33. fumarate reductase, EC 1.3.5.1
   Fumarate + 2-Demethylmenaquinol 8 → Succinate + 2-Demethylmenaquinone 8  (cytosol)
   Genes: (NODE_3_500355_501068 or NODE_3_498573_500336 or NODE_7_152855_151212) and NODE_7_150429_150037

34. fumarate reductase, EC 1.3.5.4
   Fumarate + Menaquinol6 → Succinate + Menaquinone6  (cytosol)
   Genes: (NODE_3_498573_500336 or NODE_7_152855_151212) and NODE_7_150429_150037

35. succinate dehydrogenase (methylmenaquinol 7: 0proton), EC 1.3.5.1
   Fumarate [cytosol] + methymenaquinol 7 [extracellular space] → Succinate [cytosol] + methylmenaquinone 7 [extracellular space]
   Genes: (NODE_3_500355_501068 or NODE_3_498573_500336 or NODE_7_152855_151212) and NODE_7_150429_150037

36. dATP:pyruvate 2-O-phosphotransferase, EC 2.7.1.40
   H+ + Phosphoenolpyruvate + dADP → Pyruvate + dATP  (cytosol)
   Genes: NODE_1_1493765_1495159 or NODE_1_429451_428036

37. butanal:NAD+ oxidoreductase (CoA-acylating), EC 1.2.1.10
   NAD + CoA + Butanal ⇌ H+ + NADH + Butyryl-CoA  (cytosol)
   Genes: NODE_1_1559318_1561927

38. dGTP:pyruvate 2-O-phosphotransferase, EC 2.7.1.40
   H+ + Phosphoenolpyruvate + dGDP → Pyruvate + dGTP  (cytosol)
   Genes: NODE_1_1493765_1495159 or NODE_1_429451_428036

39. Retinol:NAD+ oxidoreductase, EC 1.1.1.105
   NAD + Retinol ⇌ H+ + NADH + Retinal  (cytosol)
   Genes: NODE_1_970365_969364 or NODE_1_857598_858713 or NODE_3_258429_257626

40. NTP:pyruvate O2-phosphotransferase, EC 2.7.1.40
   H+ + Phosphoenolpyruvate + NDP → Pyruvate + NTP  (cytosol)
   Genes: NODE_1_1493765_1495159 or NODE_1_429451_428036

41. Propane-1,3-diol:NAD+ 1-oxidoreductase, EC 1.1.1.1
   H+ + NADH + Propanal ⇌ NAD + Optal  (cytosol)
   Genes: NODE_1_970365_969364 or NODE_1_857598_858713 or NODE_35_47694_48833

42. Phenylethylalcohol:NAD+ oxidoreductase, EC 1.1.1.1
   NAD + 2-phenylethanol ⇌ H+ + NADH + alpha-Tolualdehyde  (cytosol)
   Genes: NODE_1_970365_969364 or NODE_1_874202_873123 or NODE_1_857598_858713

43. 4-Hydroxyphenylethanol:NAD+ oxidoreductase, EC 1.1.1.1
   NAD + Tyrosol ⇌ H+ + NADH + 4-Hydroxyphenylacetaldehyde  (cytosol)
   Genes: NODE_1_970365_969364 or NODE_1_874202_873123 or NODE_1_857598_858713

44. rxn03282, EC 1.1.1.1
   NAD + 5beta-Cholestane-3alpha,7alpha,26-triol ⇌ H+ + NADH + 3alpha,7alpha-Dihydroxy-5beta-cholestan-26-al  (cytosol)
   Genes: NODE_1_970365_969364 or NODE_1_857598_858713

45. 3,4-Dihydroxyphenylethyleneglycol:NAD+ oxidoreductase, EC 1.1.1.1
   NAD + 3,4-Dihydroxyphenylethyleneglycol ⇌ H+ + NADH + 3,4-Dihydroxymandelaldehyde  (cytosol)
   Genes: NODE_1_970365_969364 or NODE_1_857598_858713

46. 3-Methylbutanol:NAD(P) oxidoreductase, EC 1.1.1.1
   NAD + Isoamyl alcohol ⇌ H+ + NADH + 3-Methylbutanal  (cytosol)
   Genes: NODE_1_970365_969364 or NODE_1_857598_858713

47. 1-hydroxymethylnaphthalene:NAD+ oxidoreductase, EC 1.1.1.1
   NAD + 1-Naphthalenemethanol ⇌ H+ + NADH + 1-Naphthaldehyde  (cytosol)
   Genes: NODE_1_970365_969364 or NODE_1_857598_858713

48. (2-naphthyl)methanol:NAD+ oxidoreductase, EC 1.1.1.1
   NAD + (2-Naphthyl)methanol ⇌ H+ + NADH + 2-Naphthaldehyde  (cytosol)
   Genes: NODE_1_970365_969364 or NODE_1_857598_858713

49. propanoyl-CoA:formate C-propanoyltransferase, EC 2.3.1.54
   CoA + 2-Oxobutyrate → Formate + Propionyl-CoA  (cytosol)
   Genes: NODE_1_516986_519277 or NODE_12_188225_185970

50. Trichloroethanol:NAD+ oxidoreductase, EC 1.1.1.1
   H+ + NADH + Chloral hydrate → H2O + NAD + Trichloroethanol  (cytosol)
   Genes: NODE_1_970365_969364 or NODE_1_857598_858713

51. alcophosphamide:NAD+ oxidoreductase, EC 1.1.1.1
   H+ + NADH + Aldophosphamide ⇌ NAD + Alcophosphamide  (cytosol)
   Genes: NODE_1_970365_969364 or NODE_1_857598_858713

52. 2-phenyl-1,3-propanediol monocarbamate:NAD+ oxidoreductase, EC 1.1.1.1
   NAD + 2-Phenyl-1,3-propanediol monocarbamate ⇌ H+ + NADH + 3-Carbamoyl-2-phenylpropionaldehyde  (cytosol)
   Genes: NODE_1_970365_969364 or NODE_1_857598_858713

53. 4-hydroxy-5-phenyltetrahydro-1,3-oxazin-2-one:NAD+ oxidoreductase, EC 1.1.1.1
   NAD + 4-Hydroxy-5-phenyltetrahydro-1,3-oxazin-2-one ⇌ H+ + NADH + 5-Phenyl-1,3-oxazinane-2,4-dione  (cytosol)
   Genes: NODE_1_970365_969364 or NODE_1_857598_858713

54. trans-3-Chloro-2-propene-1-ol:NAD+ oxidoreductase, EC 1.1.1.1
   NAD + trans-3-Chloro-2-propene-1-ol ⇌ H+ + NADH + 3-Chloroallyl aldehyde  (cytosol)
   Genes: NODE_1_970365_969364 or NODE_1_857598_858713

55. cis-3-Chloro-2-propene-1-ol:NAD+ oxidoreductase, EC 1.1.1.1
   NAD + cis-3-Chloro-2-propene-1-ol ⇌ H+ + NADH + cis-3-Chloroallyl aldehyde  (cytosol)
   Genes: NODE_1_970365_969364 or NODE_1_857598_858713